Tetrahydrobiopterin metabolism in Escherichia coli MS 116 1
Subsystem of AGORA2 Escherichia coli MS 116 1, a genome-scale metabolic model of Escherichia coli MS 116 1, version 2.01. It holds 3 reactions and 2 genes.

1. 6, 7-Dihydropteridine Reductase, EC 1.5.1.34
   6,7-dihydrobiopterin + proton + Nicotinamide adenine dinucleotide - reduced -> Nicotinamide adenine dinucleotide + 5,6,7,8-tetrahydrobiopterin  (cytosol)
   Genes: HMPREF9541_RS10815

2. GTP Cyclohydrolase I, EC 3.5.4.16
   GTP + Water -> 7,8-dihydroneopterin 3-triphosphate(4-) + Formate + proton  (cytosol)
   Genes: 749538.3.3285_1.peg

3. NADPH:6, 7-Dihydropteridine Oxidoreductase Ec:1.5.1.34
   6,7-dihydrobiopterin + proton + Nicotinamide adenine dinucleotide phosphate - reduced -> Nicotinamide adenine dinucleotide phosphate + 5,6,7,8-tetrahydrobiopterin  (cytosol)
   Genes: HMPREF9541_RS10815